A KEGG organism pathway
Organism: Arthrobacter sp. ATCC 21022 (Prokaryotes > Bacteria > Actinomycetota > Paenarthrobacter)
Derived from the reference map by orthology, which does not show that the pathway is active here.
Only part of this genome's gene assignments is listed here.

[Genes]
AUT26_00075: peptidylprolyl isomerase [K03767; EC 5.2.1.8]
AUT26_16570: trypsin [K04771; EC 3.4.21.107]
AUT26_12750: hypothetical protein [K14205; EC 2.3.2.3]

The pathway described above: Cationic antimicrobial peptide (CAMP) resistance - Arthrobacter sp. ATCC 21022
KEGG pathway arz01503
Class: Human Diseases > Drug resistance: antimicrobial
